One subsystem of HOT1A3_2OrMore_nogap_model_SEED_model (wosnat/HOT1A3-model), a genome-scale metabolic model of an organism or community that the file does not name: 6 reactions and 5 genes.
The model file names no subsystems; reactions are grouped by the subsystem or pathway that their identifiers have in BiGG, VMH, KEGG or MetaCyc, so a group may be only a fragment of its pathway.

reaction | equation | compartment | EC | gene rule | PMID
ATP:D-fructose-6-phosphate 1-phosphotransferase | ATP + D-fructose-6-phosphate -> ADP + H+ + D-fructose-1,6-bisphosphate | cytosol_0 | 2.7.1.11 | ACZ81_RS10020 | -
D-Fructose-1,6-bisphosphate 1-phosphohydrolase | H2O + D-fructose-1,6-bisphosphate -> Phosphate + D-fructose-6-phosphate | cytosol_0 | 3.1.3.11 | ACZ81_RS00890 | -
D fructose 1 6 bisphosphate D glyceraldehyde 3 phosphate lyase glycerone phosphate forming | D-fructose-1,6-bisphosphate <-> Glycerone-phosphate + Glyceraldehyde3-phosphate | cytosol_0 | 4.1.2.13 | ACZ81_RS03955 | -
S-(hydroxymethyl)glutathione dehydrogenase | NAD + S-(Hydroxymethyl)glutathione <-> NADH + H+ + S-Formylglutathione | cytosol_0 | 1.-.-.-, 1.1.1.284 | ACZ81_RS15075 | -
S-Formylglutathione hydrolase | H2O + S-Formylglutathione <-> GSH + Formate + H+ | cytosol_0 | 3.1.2.12 | ACZ81_RS16350 | -
S-(hydroxymethyl)glutathione synthase | GSH + Formaldehyde <-> S-(Hydroxymethyl)glutathione | cytosol_0 | 4.4.1.22 | unknown gene | -

Genes: ACZ81_RS10020, ACZ81_RS00890, ACZ81_RS03955, ACZ81_RS15075, ACZ81_RS16350

Subsystem: Methane metabolism